Valine, leucine and isoleucine degradation in Lentilactobacillus parabuchneri
Subsystem of Lactobacillus parabuchneri strain FAM23168 (Tjmoutinho/Lactobacillus), a genome-scale metabolic model of Lentilactobacillus parabuchneri. It holds 5 reactions and 6 genes.
The model file names no subsystems; reactions are grouped by the subsystem or pathway that their identifiers have in BiGG, VMH, KEGG or MetaCyc, so a group may be only a fragment of its pathway.

reaction | equation | compartment | EC | gene rule | PMID
rxn02933_c: (2S,3S)-3-hydroxy-2-methylbutanoyl-CoA:NAD+ oxidoreductase | NAD + 2-methyl-3-hydroxy-butyryl-CoA ⇌ NADH + H+ + 2-Methylacetoacetyl-CoA | cytosol | 1.1.1.178, 1.1.1.35 | (152331_._22_._peg_._1739 or 152331_._22_._peg_._879 or 152331_._22_._peg_._989) or (152331_._22_._peg_._1739 or 152331_._22_._peg_._879 or 152331_._22_._peg_._989) | -
rxn00676_c: acetyl-CoA:propanoyl-CoA 2-C-acetyltransferase | Acetyl-CoA + Propionyl-CoA ⇌ CoA + 2-Methylacetoacetyl-CoA | cytosol | 2.3.1.16, 2.3.1.9 | 152331_._22_._peg_._1096 | -
rxn01575_c: L-Isoleucine:2-oxoglutarate aminotransferase | 2-Oxoglutarate + L-Isoleucine ⇌ L-Glutamate + 3MOP | cytosol | 2.6.1.42 | 152331_._22_._peg_._119 or 152331_._22_._peg_._120 | -
rxn00903_c: L-Valine:2-oxoglutarate aminotransferase | 2-Oxoglutarate + L-Valine ⇌ L-Glutamate + 3-Methyl-2-oxobutanoate | cytosol | 2.6.1.42, 2.6.1.6 | 152331_._22_._peg_._119 or 152331_._22_._peg_._120 | -
rxn00806_c: L-Leucine:2-oxoglutarate aminotransferase | 2-Oxoglutarate + L-Leucine ⇌ L-Glutamate + 4MOP | cytosol | 2.6.1.42, 2.6.1.6, 2.6.1.67 | 152331_._22_._peg_._119 or 152331_._22_._peg_._120 | -